Pyruvate metabolism in Helicobacter pylori Hp P 3
Subsystem of AGORA2 Helicobacter pylori Hp P 3, a genome-scale metabolic model of Helicobacter pylori Hp P 3, version 2.01. It holds 10 reactions and 19 genes.
Reactions are grouped by the subsystem they have in other AGORA2 strains.

1. Acetyl-CoA:carbon-dioxide ligase (ADP-forming) (ACCOACL), EC 6.4.1.2
   Acetyl-CoA + Carboxybiotin-carboxyl-carrier protein → Holocarboxylase (biotin covalent bound to Lys residue of apoC) + Malonyl-CoA  (cytoplasm)
   Genes: AYS23_RS03535 and AYS23_RS05515

2. acetate kinase (ACKr), EC 2.7.2.1
   Acetate + ATP ⇌ Acetyl phosphate + ADP  (cytoplasm)
   Genes: AYS23_RS05275 or WP_000404807.1

3. phosphotransacetylase (PTAr), EC 2.3.1.8
   Acetyl-CoA + phosphate ⇌ Acetyl phosphate + CoA  (cytoplasm)
   Genes: WP_000839411.1 or AYS23_RS05280

4. Acyl-CoA hydrolase (ACOAH)
   Acyl coenzyme A + H2O ⇌ R total + CoA + 2 H+  (cytoplasm)
   Genes: AYS23_RS05180

5. (R)-Acetoin racemase (ACTNR)
   (R)-Acetoin ⇌ (S)-Acetoin  (cytoplasm)
   Genes: AYS23_RS07910 or WP_000861419.1

6. (S)-alpha-hydroxyglutarate dehydrogenase (AHGDH)
   NAD+ + (S)-2-Hydroxyglutarate ⇌ 2-Oxoglutarate + H+ + NADH  (cytoplasm)
   Genes: WP_000285056.1 or AYS23_RS00885

7. alcohol dehydrogenase (glycerol) (ALCD19), EC 1.1.1.1
   D-Glyceraldehyde + H+ + NADH ⇌ Glycerol + NAD+  (cytoplasm)
   Genes: AYS23_RS07860 or AYS23_RS02750

8. Hydroxyacylglutathione Hydrolase (GLYOX), EC 3.1.2.6
   H2O + (R)-S-lactoylglutathionate(1-) → Reduced glutathione + H+ + D-lactate  (cytoplasm)
   Genes: AYS23_RS04795

9. Pyruvate-flavodoxin oxidoreductase (EC 1.2.7.-) (POR4), EC 1.2.7.1
   Acetyl-CoA + CO2 + Reduced ferredoxin ⇌ CoA + Oxidized ferredoxin + H+ + Pyruvate  (cytoplasm)
   Genes: AYS23_RS05840 or AYS23_RS05855 or AYS23_RS05850 or AYS23_RS05845

10. 2-aceto-2-hydroxybutanoate synthase (ACHBS), EC 2.2.1.6
   2-Oxobutanoate + H+ + Pyruvate → (S)-2-Aceto-2-hydroxybutanoate + CO2  (cytoplasm)
   Genes: WP_001232611.1